adenine and adenosine salvage V in Isoalcanivorax pacificus
Subsystem of Alcanivorax-pacificus (paromita98/RECONSTRUCTION-OF-GENOME-SCALE-METABOLIC-MODEL), a genome-scale metabolic model of Isoalcanivorax pacificus. It holds 13 reactions.

- H2O + H+ + Adenosine → NH3 + Inosine in the cytosol. Adenosine aminohydrolase (EC 3.5.4.4), no gene assigned.
- Phosphate + Inosine ⇌ Ribose 1-phosphate + HYXN in the cytosol. inosine:phosphate alpha-D-ribosyltransferase (EC 2.4.2.1), no gene assigned.
- Phosphate + Deoxyinosine ⇌ HYXN + deoxyribose-1-phosphate in the cytosol. Deoxyinosine:orthophosphate ribosyltransferase (EC 2.4.2.1), no gene assigned.
- Phosphate + Deoxyguanosine ⇌ Guanine + deoxyribose-1-phosphate in the cytosol. Deoxyguanosine:orthophosphate ribosyltransferase (EC 2.4.2.1), no gene assigned.
- Phosphate + Guanosine ⇌ Ribose 1-phosphate + Guanine in the cytosol. guanosine:phosphate alpha-D-ribosyltransferase (EC 2.4.2.1), no gene assigned.
- Phosphate + Adenosine ⇌ Adenine + Ribose 1-phosphate in the cytosol. Adenosine:phosphate alpha-D-ribosyltransferase (EC 2.4.2.1), no gene assigned.
- Phosphate + Deoxyadenosine ⇌ Adenine + deoxyribose-1-phosphate in the cytosol. Deoxyadenosine:orthophosphate ribosyltransferase (EC 2.4.2.1), no gene assigned.
- Phosphate + Deoxyuridine ⇌ Uracil + deoxyribose-1-phosphate in the cytosol. deoxyuridine:orthophosphate 2-deoxy-D-ribosyltransferase (EC 2.4.2.1), no gene assigned.
- Phosphate + Nebularine ⇌ Ribose 1-phosphate + Purine in the cytosol. purine-nucleoside:phosphate ribosyltransferase (EC 2.4.2.1), no gene assigned.
- Phosphate + N-Ribosylnicotinamide → H+ + Ribose 1-phosphate + Nicotinamide in the cytosol. N-Ribosylnicotinamide:orthophosphate ribosyltransferase (EC 2.4.2.1), no gene assigned.
- Phosphate + Nicotinate D-ribonucleoside → H+ + Ribose 1-phosphate + Niacin in the cytosol. Nicotinate D-ribonucleoside:orthophosphate ribosyltransferase (EC 2.4.2.1), no gene assigned.
- Phosphate + Xanthosine → Ribose 1-phosphate + XAN in the cytosol. Xanthosine:orthophosphate ribosyltransferase (EC 2.4.2.1), no gene assigned.
- H2O + H+ + Deoxyadenosine → NH3 + Deoxyinosine in the cytosol. Deoxyadenosine aminohydrolase (EC 3.5.4.4), no gene assigned.